28110.68 (emmamglass/ProbioticsAndWomensHealth): Pentose and glucuronate interconversions
Organism: Francisella philomiragia
4 reactions and 4 genes.
The model file names no subsystems; reactions are grouped by the subsystem or pathway that their identifiers have in BiGG, VMH, KEGG or MetaCyc, so a group may be only a fragment of its pathway.
The model names genes by KEGG entries, such as fpt:BZ13_121. These are probably homologs, not this organism's own genes.

- UTP + Glucose-1-phosphate ⇌ PPi + UDP-glucose in the cytosol. GALU (EC 2.7.7.9), encoded by fpt:BZ13_121.
- D-Altronate + NAD ⇌ D-Tagaturonate + NADH + H+ in the cytosol. D-Altronate:NAD+ 3-oxidoreductase (EC 1.1.1.58), encoded by sbu:SpiBuddy_3010.
- 2,5-Dioxopentanoate + H2O + NADP ⇌ NADPH + 2-Oxoglutarate + 2 H+ in the cytosol. 2,5-dioxopentanoate:NADP+ 5-oxidoreductase (EC 1.2.1.26, 1.2.1.3), encoded by fpt:BZ13_353.
- 2-keto-3-deoxygluconate + NAD ⇌ 2,5-Diketo-3-deoxy-D-gluconate + NADH + H+ in the cytosol. 2-Dehydro-3-deoxy-D-gluconate:NAD+ 5-oxidoreductase (EC 1.1.1.125, 1.1.1.127), encoded by hmu:Hmuk_1466.